# Glycerolipid metabolism - Acidovorax sp. RAC01
KEGG pathway acra00561
Organism: Acidovorax sp. RAC01 (Prokaryotes > Bacteria > Betaproteobacteria > Acidovorax)
The steps and any description are KEGG's general ones. This genome's genes are matched to them by orthology.
Class: Metabolism > Lipid metabolism

## Acylglycerol degradation (module M00098, partly present)
Step 1: Triacylglycerol => 1,2-Diacyl-sn-glycerol. Triacylglycerol + H2O <=> 1,2-Diacyl-sn-glycerol + Fatty acid (R02250, EC 3.1.1.3). Catalysed by triacylglycerol lipase: BSY15_2013, BSY15_527.
Step 2: 1,2-Diacyl-sn-glycerol => 1-Acylglycerol. 1,2-Diacyl-sn-glycerol + H2O <=> 1-Acylglycerol + Fatty acid (R02687, EC 3.1.1.3). Catalysed by triacylglycerol lipase: BSY15_2013, BSY15_527.
Step 3: 1-Acylglycerol => Glycerol. Reaction R01351. No gene is listed for this step.

## Further reactions
  1-Acyl-sn-glycerol 3-phosphate => Phosphatidate. Phosphatidate + CoA <=> 1-Acyl-sn-glycerol 3-phosphate + Acyl-CoA (R02241, EC 2.3.1.51). Catalysed by 1-acyl-sn-glycerol-3-phosphate acyltransferase: BSY15_2025, BSY15_2315.
  1,2-Diacyl-sn-glycerol => Triacylglycerol. Triacylglycerol + CoA <=> 1,2-Diacyl-sn-glycerol + Acyl-CoA (R02251, EC 2.3.1.20). Catalysed by wax synthase / diacylglycerol O-acyltransferase: BSY15_1880.
  Glycerol => sn-Glycerol 3-phosphate. ATP + Glycerol <=> ADP + sn-Glycerol 3-phosphate (R00847, EC 2.7.1.30). Catalysed by glycerol kinase: glpK (BSY15_1044).
  Acyl phosphate + sn-Glycerol 3-phosphate => 1-Acyl-sn-glycerol 3-phosphate. Acyl phosphate + sn-Glycerol 3-phosphate <=> 1-Acyl-sn-glycerol 3-phosphate + Orthophosphate (R12241, EC 2.3.1.275). Catalysed by acyl phosphate:glycerol-3-phosphate acyltransferase: plsY (BSY15_3934).
  1,2-Diacyl-sn-glycerol => Phosphatidate. ATP + 1,2-Diacyl-sn-glycerol <=> ADP + Phosphatidate (R02240, EC 2.7.1.107). Catalysed by diacylglycerol kinase (ATP): BSY15_2978.
  D-Glyceraldehyde <=> D-Glycerate. D-Glyceraldehyde + NAD+ + H2O <=> D-Glycerate + NADH + H+ (R01752, EC 1.2.1.3). Catalysed by aldehyde dehydrogenase (NAD+): BSY15_2950.
  D-Glycerate => 2-Phospho-D-glycerate. D-Glycerate + ATP <=> 2-Phospho-D-glycerate + ADP (R08572, EC 2.7.1.165). Catalysed by glycerate 2-kinase: BSY15_554, BSY15_3085.
  Acyl-[acyl-carrier protein] => Acyl phosphate. Acyl-[acyl-carrier protein] + Orthophosphate <=> Acyl phosphate + Acyl-carrier protein (R12240, EC 2.3.1.274). Catalysed by phosphate acyltransferase: plsX (BSY15_2594).
